Nitrogen cycle - Burkholderia pseudomallei 668
KEGG pathway bpd01310
Organism: Burkholderia pseudomallei 668 (Prokaryotes > Bacteria > Betaproteobacteria > Burkholderia)
Derived from the reference map by orthology, which does not show that the pathway is active here.
Class: Pathway map

Dissimilatory nitrate reduction, nitrate => ammonia (module M00530, complete in this genome):
1. Nitrate => Nitrite. Nitrite + Acceptor + H2O <=> Nitrate + Reduced acceptor (R00798, EC 1.7.99.-). Catalysed by nitrate reductase / nitrite oxidoreductase, alpha subunit: narG (BURPS668_2625), narG (BURPS668_A1630); nitrate reductase / nitrite oxidoreductase, beta subunit: narH (BURPS668_2626), narH (BURPS668_A1629); assimilatory nitrate reductase catalytic subunit: narB (BURPS668_0556); nitrate reductase gamma subunit: narI (BURPS668_2628), narI (BURPS668_A1627). Alternatively: Nitrate + Hydroquinone <=> Nitrite + Quinone + H2O (R09497, EC 1.7.5.1). Catalysed by nitrate reductase / nitrite oxidoreductase, alpha subunit: narG; nitrate reductase / nitrite oxidoreductase, beta subunit: narH; nitrate reductase gamma subunit: narI.
2. Nitrite => Ammonia. Ammonia + 3 NAD+ + 2 H2O <=> Nitrite + 3 NADH + 3 H+ (R00787, EC 1.7.1.15, 1.7.1.4). Catalysed by nitrite reductase (NADH) large subunit: nirB (BURPS668_A1754); nitrite reductase (NADH) small subunit: nirD (BURPS668_A1753); nitrite reductase [NAD(P)H] small subunit: nirD (BURPS668_0557); nitrite reductase [NAD(P)H] large subunit: nirB (BURPS668_0558).

Denitrification, nitrate => nitrogen (module M00529, partly present):
1. Nitrate => Nitrite. Reaction R00798 (narG, narH, narB, narI), as in step 1 of module M00530.
2. Nitrite => Nitric oxide. Nitric oxide + H2O + Ferricytochrome c <=> Nitrite + Ferrocytochrome c + H+ (R00783, EC 1.7.2.1). Catalysed by nitrite reductase (NO-forming): BURPS668_A2061, nirK (BURPS668_A2107). Alternatively: Nitric oxide + H2O + Oxidized azurin <=> Nitrite + Reduced azurin + H+ (R00785, EC 1.7.2.1). Catalysed by nitrite reductase (NO-forming): BURPS668_A2061, nirK.
3. Nitric oxide => Nitrous oxide. 2 Nitric oxide + 2 Ferrocytochrome c + 2 H+ <=> Nitrous oxide + 2 Ferricytochrome c + H2O (R00294, EC 1.7.2.5). Catalysed by nitric oxide reductase subunit B: BURPS668_2680, BURPS668_A2060.
4. Nitrous oxide => Nitrogen. Nitrogen + 2 Ferricytochrome c + H2O <=> Nitrous oxide + 2 Ferrocytochrome c + 2 H+ (R02804, EC 1.7.2.4). Catalysed by nitrous-oxide reductase: nosZ (BURPS668_2060).

Modules complete in this genome:
- Assimilatory nitrate reduction, nitrate => ammonia (M00531)
- Dissimilatory nitrate reduction, nitrate => ammonia (M00530)
